A KEGG organism pathway
Organism: Candidatus Nitrosopumilus koreensis (Prokaryotes > Archaea > Nitrososphaerota > Nitrosopumilus)
The steps and any description are KEGG's general ones. This genome's genes are matched to them by orthology.

## Reactions
- 2-Hydroxymuconate <=> gamma-Oxalocrotonate (R03966, EC 5.3.2.6). Catalysed by 4-oxalocrotonate tautomerase: NKOR_08890.
- 2-Hydroxy-5-methyl-cis,cis-muconate <=> 2-Oxo-5-methyl-cis-muconate (R05389, EC 5.3.2.6). Catalysed by 4-oxalocrotonate tautomerase: NKOR_08890.
- trans-Cinnamate => cis-3-(3-Carboxyethenyl)-3,5-cyclohexadiene-1,2-diol. trans-Cinnamate + Oxygen + NADH + H+ <=> cis-3-(3-Carboxyethenyl)-3,5-cyclohexadiene-1,2-diol + NAD+ (R06783, EC 1.14.12.19). Catalysed by 3-phenylpropionate/trans-cinnamate dioxygenase ferredoxin component: NKOR_01390, NKOR_02550.
- Phenol => 4-Hydroxybenzoate. 4-Hydroxybenzoate <=> Phenol + CO2 (R01238, EC 4.1.1.61). Catalysed by flavin prenyltransferase: NKOR_04245.
- Phenylpropanoate => cis-3-(Carboxy-ethyl)-3,5-cyclo-hexadiene-1,2-diol. Phenylpropanoate + Oxygen + NADH + H+ <=> cis-3-(Carboxy-ethyl)-3,5-cyclo-hexadiene-1,2-diol + NAD+ (R06782, EC 1.14.12.19). Catalysed by 3-phenylpropionate/trans-cinnamate dioxygenase ferredoxin component: NKOR_01390, NKOR_02550.
- 1-Hydroxymethylnaphthalene => 1-Naphthaldehyde. 1-Hydroxymethylnaphthalene + NAD+ <=> 1-Naphthaldehyde + NADH + H+ (R06917, EC 1.1.1.1). Catalysed by alcohol dehydrogenase, propanol-preferring: NKOR_02700, NKOR_06810.
- (2-Naphthyl)methanol => 2-Naphthaldehyde. (2-Naphthyl)methanol + NAD+ <=> 2-Naphthaldehyde + NADH + H+ (R06927, EC 1.1.1.1). Catalysed by alcohol dehydrogenase, propanol-preferring: NKOR_02700, NKOR_06810.

This pathway is Degradation of aromatic compounds - Candidatus Nitrosopumilus koreensis.
KEGG pathway nkr01220
Class: Pathway map
